Path2Models BMID000000142753: Ubiquinone and other terpenoid-quinone biosynthesis
Organism: Bdellovibrio exovorus JSS
16 reactions and 13 genes.
The model assigns no subsystems; reactions are grouped by the KEGG pathway of their KEGG reaction, so a group may be only a fragment of its pathway. Arrows are two-way because the pipeline did not curate directions.

reaction | equation | compartment | EC | gene rule | PMID
MNXR32993_i: 4-(2-carboxyphenyl)-4-oxobutanoyl-CoA dehydratase (cyclizing) | H2O + 1,4-dihydroxy-2-naphthoyl-CoA(4-) ⇌ H(+) + 4-(2'-carboxyphenyl)-4-oxobutyryl-CoA | intracellular | 4.1.3.36 | A11Q_854 | -
MNXR33936_i: O-Succinylbenzoate:CoA ligase (AMP-forming) | diphosphate(3-) + AMP + 4-(2'-carboxyphenyl)-4-oxobutyryl-CoA ⇌ CoA + 2-succinatobenzoate + ATP | intracellular | 6.2.1.26 | A11Q_581 | -
MNXR4945_i: (1R,6R)-6-hydroxy-2-succinylcyclohexa-2,4-diene-1-carboxylate hydrolyase (2-succinylbenzoate-forming) | 2-succinatobenzoate + H2O ⇌ (1R,6R)-2-(3-carboxylatopropanoyl)-6-hydroxycyclohexa-2,4-diene-1-carboxylate | intracellular | 4.2.1.113 | A11Q_580 | -
MNXR57288_i: 2-succinyl-6-hydroxy-2,4-cyclohexadiene-1-carboxylate synthase | (1R,6R)-2-(3-carboxylatopropanoyl)-6-hydroxycyclohexa-2,4-diene-1-carboxylate + pyruvate ⇌ 2-succinyl-5-enolpyruvyl-6-hydroxy-3-cyclohexene-1-carboxylate | intracellular | 4.2.99.20 | A11Q_485 | -
MNXR57284_i: 2-succinyl-5-enolpyruvyl-6-hydroxy-3-cyclohexene-1-carboxylate synthase | H(+) + 2-oxoglutarate + isochorismate(2-) ⇌ CO(2) + 2-succinyl-5-enolpyruvyl-6-hydroxy-3-cyclohexene-1-carboxylate | intracellular | 2.2.1.9 | A11Q_484 | -
MNXR120_i: 4-Hydroxyphenylpyruvate:oxygen oxidoreductase (hydroxylating,decarboxylating) | CO(2) + homogentisate ⇌ 3-(4-hydroxyphenyl)pyruvate + dioxygen | intracellular | 1.13.11.27 | A11Q_2251 | -
MNXR32524_i: L-tyrosine:2-oxoglutarate aminotransferase | 2-oxoglutarate + L-tyrosine zwitterion ⇌ 3-(4-hydroxyphenyl)pyruvate + L-glutamate | intracellular | 2.6.1.1, 2.6.1.5, 2.6.1.57, 2.6.1.9 | A11Q_2074 or A11Q_835 | -
MNXR18370_i: 2-polyprenylphenol,NADPH:oxygen oxidoreductase (6-hydroxylating) | H2O + NADP(+) + 2-Polyprenyl-6-hydroxyphenol ⇌ H(+) + dioxygen + 2-Polyprenylphenol + NADPH | intracellular | - | A11Q_503 | -
MNXR15867_i: R04987 | 3-(all-trans-octaprenyl)benzene-1,2-diol + H2O + NADP(+) ⇌ H(+) + 2-octaprenylphenol + dioxygen + NADPH | intracellular | 1.14.13.- | A11Q_503 | -
MNXR59899_i: all-trans-polyprenyl diphosphate:1,4-dihydroxy-2-naphthoate polyprenyltransferase | 1,4-dihydroxy-2-naphthoate + all-trans-Octaprenyl diphosphate ⇌ diphosphate(3-) + CO(2) + 2-Demethylmenaquinone | intracellular | 2.5.1.74 | A11Q_2106 or A11Q_579 | -
MNXR59755_i: S-adenosyl-L-methione:demethylmenaquinone methyltransferase | H(+) + S-adenosyl-L-homocysteine + Menaquinone ⇌ S-adenosyl-L-methionine + 2-Demethylmenaquinone | intracellular | 2.1.1.163 | A11Q_481 | -
MNXR60302_i: R06859 | H(+) + Phylloquinone + S-adenosyl-L-homocysteine ⇌ S-adenosyl-L-methionine + demethylphylloquinone | intracellular | 2.1.1.163 | A11Q_481 | -
MNXR60301_i: R06858 | 1,4-dihydroxy-2-naphthoate + Phytyl diphosphate ⇌ diphosphate(3-) + CO(2) + demethylphylloquinone | intracellular | 2.5.1.- | A11Q_2106 or A11Q_579 | -
MNXR60917_i: R08774 | S-adenosyl-L-homocysteine + 2-Polyprenyl-3-methyl-6-methoxy-1,4-benzoquinone ⇌ S-adenosyl-L-methionine + 2-Polyprenyl-6-methoxy-1,4-benzoquinone | intracellular | 2.1.1.201 | A11Q_481 | -
MNXR56039_i: methyltransferase | H(+) + S-adenosyl-L-homocysteine + 2-Octaprenyl-3-methyl-6-methoxy-1,4-benzoquinone ⇌ S-adenosyl-L-methionine + 6-methoxy-2-octaprenyl-1,4-benzoquinone | intracellular | 2.1.1.163, 2.1.1.201 | A11Q_481 | -
MNXR3070_i: chorismate hydroxymutase | chorismate(2-) ⇌ isochorismate(2-) | intracellular | 5.4.4.2, 5.4.99.6 | A11Q_483 | -

Genes: A11Q_485, A11Q_854, A11Q_581, A11Q_580, A11Q_484, A11Q_503, A11Q_483, A11Q_2251, A11Q_481, A11Q_2106, A11Q_579, A11Q_2074, A11Q_835